The Consensus Genome-Scale Metabolic Model of Yeast (ankueken/concordant_complexes): Sesquiterpenoid and triterpenoid biosynthesis
Organism: Saccharomyces cerevisiae S288C
3 reactions and 2 genes.

1. squalene epoxidase (NAD)
   H+ + NADH + oxygen + squalene => (S)-2,3-epoxysqualene + H2O + NAD  (endoplasmic reticulum)
   Genes: ERG1 [YGR175C]

2. squalene epoxidase (NADP)
   H+ + NADPH + oxygen + squalene => (S)-2,3-epoxysqualene + H2O + NADP(+)  (endoplasmic reticulum)
   Genes: ERG1 [YGR175C]

3. squalene synthase
   2 farnesyl diphosphate + H+ + NADPH => 2 diphosphate + NADP(+) + squalene  (cytoplasm)
   Genes: ERG9 [YHR190W]

Genes: ERG1, ERG9